One subsystem of SRR9205633.asm1 (Gibbons-Lab/2021_microbiome_course_data), a genome-scale metabolic model of an organism or community that the file does not name: 29 reactions and 45 genes.
The model file names no subsystems; reactions are grouped by the subsystem or pathway that their identifiers have in BiGG, VMH, KEGG or MetaCyc, so a group may be only a fragment of its pathway.

reaction | equation | compartment | EC | gene rule | PMID
Alcohol dehydrogenase (ethanol, NADP) | Ethanol + Nicotinamide adenine dinucleotide phosphate <=> Acetaldehyde + H+ + Nicotinamide adenine dinucleotide phosphate - reduced | cytosol | 1.1.1.1, 1.1.1.184, 1.1.1.2, 1.1.1.21, 1.1.1.71 | k141_15_218 or k141_43_162 or k141_7_21 | -
Enolase | D-Glycerate 2-phosphate <=> H2O + Phosphoenolpyruvate | cytosol | 4.2.1.11 | k141_24_8 | -
Pyruvate kinase | ADP + H+ + Phosphoenolpyruvate => ATP + Pyruvate | cytosol | 2.7.1.40 | k141_16_63 or k141_32_55 | -
L-lactate dehydrogenase | L-Lactate + Nicotinamide adenine dinucleotide <=> H+ + Nicotinamide adenine dinucleotide - reduced + Pyruvate | cytosol | 1.1.1.27 | k141_46_146 | -
Pyruvate dehydrogenase | Coenzyme A + Nicotinamide adenine dinucleotide + Pyruvate => Acetyl-CoA + CO2 + Nicotinamide adenine dinucleotide - reduced | cytosol | 1.2.1.51, 1.2.4.1, 1.8.1.4, 2.3.1.12 | k141_23_13 or k141_30_68 or (k141_23_13 and k141_30_68) or (k141_23_13 and k141_30_69) or (k141_30_66 and k141_30_68) or (k141_23_13 and k141_30_68 and k141_30_69) or (k141_30_66 and k141_30_68 and k141_30_69) or (k141_30_68 and k141_30_69 and k141_43_21) | -
Pyruvate-ferredoxin oxidoreductase | Coenzyme A + 2 Oxidized ferredoxin + Pyruvate => Acetyl-CoA + CO2 + 2 Reduced ferredoxin + H+ | cytosol | 1.2.7.1, 1.2.7.11 | k141_36_406 or (k141_30_82 and k141_30_83 and k141_30_85 and k141_36_406) | -
Glucose-1-phosphatase | D-Glucose 1-phosphate + H2O => D-Glucose + Phosphate | cytosol | 3.1.3.10 | k141_32_36 | -
Aldose 1-epimerase (glucose) | D-Glucose (glc__bD_c) <=> D-Glucose (glc__D_c) | cytosol | - | k141_37_52 | -
Hexokinase (D-glucose:ATP) | ATP + D-Glucose => ADP + D-Glucose 6-phosphate + H+ | cytosol | 2.7.1.1, 2.7.1.2 | k141_14_200 or k141_27_287 or k141_30_193 | -
Glucose-6-phosphate phosphatase | D-Glucose 6-phosphate + H2O => D-Glucose + Phosphate | cytosol | 3.1.3.58, 3.1.3.9 | k141_43_140 | -
Glucose-6-phosphate isomerase | D-Glucose 6-phosphate <=> D-Fructose 6-phosphate | cytosol | 5.3.1.9 | k141_54_343 | -
Fructose 6-phosphate aldolase | D-Fructose 6-phosphate <=> Dihydroxyacetone + Glyceraldehyde 3-phosphate | cytosol | 4.1.2 | k141_36_320 | -
Fructose-bisphosphate aldolase | D-Fructose 1,6-bisphosphate <=> Dihydroxyacetone phosphate + Glyceraldehyde 3-phosphate | cytosol | 4.1.2.13 | k141_36_328 or k141_36_376 | -
Triose-phosphate isomerase | Dihydroxyacetone phosphate <=> Glyceraldehyde 3-phosphate | cytosol | 5.3.1.1 | k141_36_346 or k141_51_28 | -
Glyceraldehyde-3-phosphate dehydrogenase | Glyceraldehyde 3-phosphate + Nicotinamide adenine dinucleotide + Phosphate <=> 3-Phospho-D-glyceroyl phosphate + H+ + Nicotinamide adenine dinucleotide - reduced | cytosol | 1.2.1.12, 1.2.1.59 | k141_10_137 | -
Phosphoglycerate kinase | 3-Phospho-D-glycerate + ATP <=> 3-Phospho-D-glyceroyl phosphate + ADP | cytosol | 2.7.2.3 | k141_36_346 | -
Glucose 6 phosphate isomerase | Beta D glucose 6 phosphate <=> D-Fructose 6-phosphate | cytosol | 5.3.1.9 | k141_54_343 | -
Phosphofructokinase | ATP + D-Fructose 6-phosphate => ADP + D-Fructose 1,6-bisphosphate + H+ | cytosol | 2.7.1.11 | k141_32_53 or k141_36_173 or k141_54_282 | -
Fructose-bisphosphatase | D-Fructose 1,6-bisphosphate + H2O => D-Fructose 6-phosphate + Phosphate | cytosol | 3.1.3.11 | k141_15_576 or k141_30_102 or k141_32_36 or k141_37_56 | -
Glucose-6-phosphateisomerase,glycosome | Alpha-D-glucose 6 phosphate <=> D-Fructose 6-phosphate | cytosol | - | k141_54_343 | -
Glucose-1-phosphatase | D-Glucose 1-phosphate + H2O => D-Glucose + Phosphate | periplasm | 3.1.3.10 | k141_34_8 | -
Glycine-cleavage complex | Dihydrolipolprotein H2S2X + Nicotinamide adenine dinucleotide => H+ + Lipoylprotein S2X + Nicotinamide adenine dinucleotide - reduced | cytosol | 1.8.1.4 | k141_23_13 or k141_43_21 or (k141_23_13 and k141_30_66) or (k141_15_300 and k141_30_66 and k141_37_29) | -
Glucose-1-phosphate adenylyltransferase | ATP + D-Glucose 1-phosphate + H+ => ADPglucose + Diphosphate | cytosol | 2.7.7.27 | k141_43_74 | -
Glucokinase/hexokinase (glc-A) | ATP + Alpha D-glucose => ADP + Alpha-D-glucose 6 phosphate + H+ | cytosol | - | k141_30_193 | -
Phosphoglucomutase | D-Glucose 1-phosphate <=> Alpha-D-glucose 6 phosphate | cytosol | 5.4.2.2, 5.4.2.5 | k141_43_32 | -
Phosphoenolpyruvate carboxykinase (GTP) | GTP + Oxaloacetate => CO2 + GDP + Phosphoenolpyruvate | cytosol | 4.1.1.32 | k141_16_34 | -
Phosphoglycerate mutase | D-Glycerate 2-phosphate <=> 3-Phospho-D-glycerate | cytosol | 5.4.2.1, 5.4.2.11, 5.4.2.12 | k141_27_336 or k141_27_53 or k141_36_329 | -
1,4-alpha-glucan branching enzyme (glycogen -> bglycogen) | Glycogen C6H10O5 => Branching glycogen | cytosol | 2.4.1.18 | k141_14_409 | -
Glycogen debranching enzyme (bglycogen -> glycogen) | Branching glycogen => Glycogen C6H10O5 | cytosol | 2.4.1.18 | k141_14_409 | -

Subsystem: Glycolysis / Gluconeogenesis